Cardiolipin Biosynthesis CL(a-13:0/16:0/17:0/17:0) (SMP0314372)

Organism: Mus musculus
Category: Metabolite Pathway / Metabolic

Description:
Cardiolipin (CL) is an important component of the inner mitochondrial membrane where it constitutes about 20% of the total lipid composition. It is essential for the optimal function of numerous enzymes that are involved in mitochondrial energy metabolism (Wikipedia). Cardiolipin biosynthesis occurs mainly in the mitochondria, but there also exists an alternative synthesis route for CDP-diacylglycerol that takes place in the endoplasmic reticulum. This second route may supplement this pathway. All membrane-localized enzymes are coloured dark green in the image. First, dihydroxyacetone phosphate (or glycerone phosphate) from glycolysis is used by the cytosolic enzyme glycerol-3-phosphate dehydrogenase [NAD(+)] to synthesize sn-glycerol 3-phosphate. Second, the mitochondrial outer membrane enzyme glycerol-3-phosphate acyltransferase esterifies an acyl-group to the sn-1 position of sn-glycerol 3-phosphate to form 1-acyl-sn-glycerol 3-phosphate (lysophosphatidic acid or LPA). Third, the enzyme 1-acyl-sn-glycerol-3-phosphate acyltransferase converts LPA into phosphatidic acid (PA or 1,2-diacyl-sn-glycerol 3-phosphate) by esterifying an acyl-group to the sn-2 position of the glycerol backbone. PA is then transferred to the inner mitochondrial membrane to continue cardiolipin synthesis. Fourth, magnesium-dependent phosphatidate cytidylyltransferase catalyzes the conversion of PA into CDP-diacylglycerol. Fifth, CDP-diacylglycerol--glycerol-3-phosphate 3-phosphatidyltransferase synthesizes phosphatidylglycerophosphate (PGP). Sixth, phosphatidylglycerophosphatase and protein-tyrosine phosphatase dephosphorylates PGP to form phosphatidylglycerol (PG). Last, cardiolipin synthase catalyzes the synthesis of cardiolipin by transferring a phosphatidyl group from a second CDP-diacylglycerol to PG. It requires a divalent metal cation cofactor.

References:
PMID 3027100, PMID 3755721, PMID 3015943, PMID 1721057, PMID 16682971, PMID 16141072